One subsystem of Path2Models BMID000000142428, a genome-scale metabolic model of Acinetobacter baumannii (strain TCDC-AB0715): 22 reactions and 26 genes.
The model assigns no subsystems; reactions are grouped by the KEGG pathway of their KEGG reaction, so a group may be only a fragment of its pathway. Arrows are two-way because the pipeline did not curate directions.

reaction | equation | compartment | EC | gene rule | PMID
L-Phenylalanine:2-oxoglutarate aminotransferase | 2-oxoglutarate + L-phenylalanine ⇌ keto-phenylpyruvate + L-glutamate | intracellular | 2.6.1.1, 2.6.1.24, 2.6.1.42, 2.6.1.5, 2.6.1.57, 2.6.1.58, 2.6.1.60, 2.6.1.7, 2.6.1.9 | ABTW07_0105 or ABTW07_0664 or ABTW07_2960 | -
Phenylpyruvate:oxygen oxidoreductase (hydroxylating,decarboxylating) | CO(2) + (2-hydroxyphenyl)acetate ⇌ keto-phenylpyruvate + dioxygen | intracellular | 1.13.11.27 | ABTW07_3820 | -
Phenethylamine:oxygen oxidoreductase (deaminating) | H2O + dioxygen + phenylethylamine ⇌ NH4(+) + hydrogen peroxide + phenylacetaldehyde | intracellular | 1.4.3.21, 1.4.3.22, 1.4.3.4, 1.4.3.6 | ABTW07_2178 | -
D-phenylalanine:acceptor oxidoreductase (deaminating) | H2O + D-phenylalanine zwitterion + an oxidized electron acceptor ⇌ NH4(+) + keto-phenylpyruvate + AH2 | intracellular | 1.4.99.1 | ABTW07_0123 or ABTW07_2313 | -
2-phenylacetamide amidohydrolase | H(+) + H2O + 2-phenylacetamide ⇌ H(+) + NH4(+) + phenylacetate | intracellular | 3.5.1.4 | ABTW07_2188 | -
L-phenylalanine:NAD+ oxidoreductase (deaminating) | H2O + NAD(+) + L-phenylalanine ⇌ H(+) + NADH(2-) + NH4(+) + keto-phenylpyruvate | intracellular | 1.4.1.20, 1.4.1.9 | ABTW07_0105 or ABTW07_0664 or ABTW07_2960 | -
Phenylacetaldehyde:NAD+ oxidoreductase | H2O + phenylacetaldehyde + NAD(+) ⇌ 2 H(+) + NADH(2-) + phenylacetate | intracellular | 1.2.1.39, 1.2.1.5 | ABTW07_2176 | -
trans-cinnamate,NADH:oxygen oxidoreductase (2,3-hydroxylating) | H(+) + NADH(2-) + dioxygen + (2E)-3-phenylprop-2-enoate ⇌ (2E)-3-(cis-5,6-dihydroxycyclohexa-1,3-dien-1-yl)prop-2-enoate + NAD(+) | intracellular | 1.14.12.19 | ABTW07_1036 | -
3-phenylpropanoate,NADH:oxygen oxidoreductase (2,3-hydroxylating) | H(+) + NADH(2-) + 3-phenylpropionate + dioxygen ⇌ 3-(cis-5,6-dihydroxycyclohexa-1,3-dienyl)propanoate + NAD(+) | intracellular | 1.14.12.19 | ABTW07_1036 | -
(S)-3-hydroxyacyl-CoA:NAD+ oxidoreductase | H(+) + NADH(2-) + 3-oxoadipyl-CoA(5-) ⇌ 3-hydroxyadipyl-CoA + NAD(+) | intracellular | 1.1.1.157, 1.1.1.35 | ABTW07_1514 or ABTW07_1558 or ABTW07_0352 or ABTW07_3321 | -
(3S)-3-hydroxyacyl-CoA hydro-lyase | H2O + 2,3-didehydroadipoyl-CoA ⇌ 3-hydroxyadipyl-CoA | intracellular | 4.2.1.17 | ABTW07_0133 or ABTW07_1512 or ABTW07_0352 or ABTW07_3321 | -
Phenylacetate:CoA ligase | diphosphate(3-) + AMP + phenylacetyl-CoA(4-) ⇌ CoA + ATP + phenylacetate | intracellular | 6.2.1.-, 6.2.1.30 | ABTW07_1516 | -
Aldehyde:NADP+ oxidoreductase | H2O + phenylacetaldehyde + NADP(+) ⇌ H(+) + H(+) + phenylacetate + NADPH | intracellular | 1.2.1.39, 1.2.1.5 | ABTW07_2176 | -
L-Phenylalanine:oxygen oxidoreductase (deaminating) | H2O + dioxygen + L-phenylalanine ⇌ NH4(+) + keto-phenylpyruvate + hydrogen peroxide | intracellular | 1.4.3.2 | ABTW07_0105 or ABTW07_0664 or ABTW07_2960 | -
L-phenylalanine:pyruvate aminotransferase | pyruvate + L-phenylalanine ⇌ keto-phenylpyruvate + L-alanine zwitterion | intracellular | 2.6.1.58 | ABTW07_0105 or ABTW07_0664 or ABTW07_2960 | -
L-Phenylalanine:oxygen 2-oxidoreductase (decarboxylating) | dioxygen + L-phenylalanine ⇌ CO(2) + 2-phenylacetamide | intracellular | 1.11.1.21, 1.11.1.7 | ABTW07_0448 | -
phenylacetyl-CoA:oxygen oxidoreductase (1,2-epoxidizing) | H2O + 2-(1,2-epoxy-1,2-dihydrophenyl)acetyl-CoA + NADP(+) ⇌ H(+) + dioxygen + phenylacetyl-CoA(4-) + NADPH | intracellular | 1.14.13.149 | ABTW07_1507 or ABTW07_1508 or ABTW07_1509 or ABTW07_1510 or ABTW07_1511 | -
N-Benzoylglycine amidohydrolase | benzoate + glycine ⇌ N-benzoylglycine + H2O | intracellular | 3.5.1.32 | ABTW07_0704 | -
2-(1,2-epoxy-1,2-dihydrophenyl)acetyl-CoA isomerase | oxepin-CoA ⇌ 2-(1,2-epoxy-1,2-dihydrophenyl)acetyl-CoA | intracellular | 5.3.3.18 | ABTW07_1513 | -
2-oxepin-2(3H)-ylideneacetyl-CoA hydrolyase | H2O + oxepin-CoA ⇌ 3-oxo-5,6-dehydrosuberyl-CoA semialdehyde | intracellular | 3.7.1.16 | ABTW07_1506 | -
3-oxo-5,6-dehydrosuberyl-CoA semialdehyde:NADP+ oxidoreductase | H2O + 3-oxo-5,6-dehydrosuberyl-CoA semialdehyde + NADP(+) ⇌ 2 H(+) + 3-oxo-5,6-dehydrosuberyl-CoA + NADPH | intracellular | 1.17.1.7 | ABTW07_1506 | -
R09839 | CoA + 3-oxo-5,6-dehydrosuberyl-CoA ⇌ acetyl-CoA(4-) + 2,3-didehydroadipoyl-CoA | intracellular | - | ABTW07_1513 | -

Genes: ABTW07_1516, ABTW07_2178, ABTW07_3820, ABTW07_0105, ABTW07_0664, ABTW07_2960, ABTW07_0123, ABTW07_2313, ABTW07_2176, ABTW07_2188, ABTW07_1036, ABTW07_0704, ABTW07_0448, ABTW07_1507, ABTW07_1508, ABTW07_1509, ABTW07_1510, ABTW07_1511, ABTW07_1513, ABTW07_1506, ABTW07_0133, ABTW07_1512, ABTW07_0352, ABTW07_3321, ABTW07_1514, ABTW07_1558

Subsystem: Phenylalanine metabolism